The Consensus Genome-Scale Metabolic Model of Yeast (hongzhonglu/digital_cell_course): Nicotinate and nicotinamide metabolism
Organism: Saccharomyces cerevisiae S288C
14 reactions and 18 genes.

1. 5'-nucleotidase (CMP) (r_0076), EC 3.1.3.-
   CMP + H2O -> cytidine + phosphate  (cytoplasm)
   Genes: PHM8 or SDT1
   Evidence: PMID 11934891, 23670538

2. 5'-nucleotidase (UMP) (r_0078), EC 3.1.3.-
   H2O + UMP -> phosphate + uridine  (cytoplasm)
   Genes: PHM8 or SDT1
   Evidence: PMID 11934891, 23670538

3. NAD diphosphatase (r_0764), EC 3.6.1.22
   H2O + NAD -> AMP + 2 H+ + NMN  (peroxisome)
   Genes: NPY1

4. NAD nucleosidase nuclear (r_0767), EC 3.5.1.-
   H2O + NAD -> ADP-ribose + H+ + nicotinamide  (nucleus)
   Genes: SIR2 or HST4 or HST1 or HST3 or HST2
   Evidence: PMID 17482543

5. NADH kinase (r_0771), EC 2.7.1.23, 2.7.1.86
   ATP + NADH -> ADP + H+ + NADPH  (cytoplasm)
   Genes: YEF1 or UTR1
   Evidence: PMID 15978040

6. NAPRtase (r_0775), EC 6.3.4.21
   ATP + H+ + nicotinate + PRPP -> ADP + diphosphate + nicotinic acid D-ribonucleotide + phosphate  (mitochondrion)
   Genes: NPT1

7. nicotinamide-nucleotide adenylyltransferase (r_0783), EC 2.7.7.1, 2.7.7.18
   ATP + H+ + NMN -> diphosphate + NAD  (cytoplasm)
   Genes: POF1 or NMA1
   Evidence: PMID 15078171

8. nicotinate-nucleotide diphosphorylase (carboxylating) (r_0786), EC 2.4.2.19
   2 H+ + PRPP + quinolinate -> CO2 + diphosphate + nicotinic acid D-ribonucleotide  (cytoplasm)
   Genes: BNA6

9. nicotinate-nucleotide adenylyltransferase (r_0785), EC 2.7.7.1, 2.7.7.18
   ATP + H+ + nicotinic acid D-ribonucleotide -> deamido-NAD(+) + diphosphate  (cytoplasm)
   Genes: NMA2 or NMA1
   Evidence: PMID 15078171

10. NAD synthase (r_0768), EC 6.3.5.1
   ATP + deamido-NAD(+) + H2O + L-glutamine -> AMP + diphosphate + H+ + L-glutamate + NAD  (cytoplasm)
   Genes: QNS1
   Evidence: PMID 12771147

11. purine-nucleoside phosphorylase (r_0943), EC 2.4.2.1, 2.4.2.28, 3.2.2.3
   nicotinamide riboside + phosphate -> alpha-D-ribose 1-phosphate(2-) + H+ + nicotinamide  (cytoplasm)
   Genes: PNP1
   Evidence: PMID 17482543

12. nicotinamidase (r_0781), EC 3.5.1.19
   H2O + nicotinamide -> ammonium + nicotinate  (cytoplasm)
   Genes: PNC1

13. NAPRtase (r_0774), EC 6.3.4.21
   ATP + H+ + nicotinate + PRPP -> ADP + diphosphate + nicotinic acid D-ribonucleotide + phosphate  (cytoplasm)
   Genes: NPT1

14. deamino-NAD diphosphatase (r_4759), EC 3.6.1.22
   H2O + deamido-NAD(+) -> AMP + 2 H+ + nicotinic acid D-ribonucleotide  (peroxisome)
   Genes: NPY1
   Note: New rxns from databases curation (PR #304)